One subsystem of Lactobacillus sakei strain RI-410 (Tjmoutinho/Lactobacillus), a genome-scale metabolic model of Latilactobacillus sakei: 9 reactions and 12 genes.
The model file names no subsystems; reactions are grouped by the subsystem or pathway that their identifiers have in BiGG, VMH, KEGG or MetaCyc, so a group may be only a fragment of its pathway.

reaction | equation | compartment | EC | gene rule | PMID
Malonyl-CoA:pyruvate carboxytransferase | Pyruvate + Malonyl-CoA ⇌ Acetyl-CoA + Oxaloacetate | cytosol | 2.1.3.1 | 1599__SBML_DOT)SBML_DOT__peg_._924 | -
(S)-2-Methyl-3-oxopropanoyl-CoA:pyruvate carboxyltransferase | Pyruvate + D-methylmalonyl-CoA ⇌ Oxaloacetate + Propionyl-CoA | cytosol | 2.1.3.1 | 1599__SBML_DOT)SBML_DOT__peg_._924 | -
propanoyl-CoA:formate C-propanoyltransferase | CoA + 2-Oxobutyrate ⇌ Formate + Propionyl-CoA | cytosol | 2.3.1.-, 2.3.1.54 | 1599__SBML_DOT)SBML_DOT__peg_._1681 | -
propanoyl-CoA:phosphate propanoyltransferase | Phosphate + Propionyl-CoA ⇌ CoA + Propionyl phosphate | cytosol | 2.3.1.-, 2.3.1.222, 2.3.1.8 | 1599__SBML_DOT)SBML_DOT__peg_._378 | -
ATP:propanoate phosphotransferase | ATP + Propionate ⇌ ADP + Propionyl phosphate | cytosol | 2.7.2.1, 2.7.2.15 | 1599__SBML_DOT)SBML_DOT__peg_._1503 or 1599__SBML_DOT)SBML_DOT__peg_._300 or 1599__SBML_DOT)SBML_DOT__peg_._540 | -
glycerone-phosphate phosphate-lyase (methylglyoxal-forming) | Glycerone-phosphate → Phosphate + 2-Oxopropanal | cytosol | 4.2.3.3 | 1599__SBML_DOT)SBML_DOT__peg_._813 | -
(S)-Methylmalonyl-CoA hydrolase | H2O + D-methylmalonyl-CoA ⇌ CoA + H+ + Methylmalonate | cytosol | 3.1.2.17 | 1599__SBML_DOT)SBML_DOT__peg_._653 | -
Propane-1,3-diol:NAD+ 1-oxidoreductase | NADH + H+ + Propanal ⇌ NAD + Optal | cytosol | 1.1.1.1, 1.1.1.202 | 1599__SBML_DOT)SBML_DOT__peg_._1127 | -
2-Hydroxybutyrate:NAD+ oxidoreductase | NAD + 2-Hydroxybutyrate ⇌ NADH + H+ + 2-Oxobutyrate | cytosol | 1.1.1.27 | 1599__SBML_DOT)SBML_DOT__peg_._1020 or 1599__SBML_DOT)SBML_DOT__peg_._1973 | -

Subsystem: Propanoate metabolism